One subsystem of 2702.482 (emmamglass/bacterialvaginosis_interactions), a genome-scale metabolic model of Gardnerella vaginalis: 3 reactions and 2 genes.
The model file names no subsystems; reactions are grouped by the subsystem or pathway that their identifiers have in BiGG, VMH, KEGG or MetaCyc, so a group may be only a fragment of its pathway.
The model names genes by KEGG entries, such as now:GBF35_11770. These are probably homologs, not this organism's own genes.

1. (R)-Prunasin beta-D-glucohydrolase, EC 3.2.1.118
   H2O + (R)-Prunasin ⇌ Mandelonitrile + ALPHA-D-GLUCOSE  (cytosol)
   Genes: now:GBF35_11770 or noa:BKM31_32915

2. amygdalin beta-glucosidase, EC 3.2.1.117
   (R)-Prunasin + ALPHA-D-GLUCOSE ⇌ (R)-Amygdalin + H2O  (cytosol)
   Genes: now:GBF35_11770 or noa:BKM31_32915

3. rxn40387_c
   UDP-glucose + (R)-Prunasin ⇌ UDP + (R)-Amygdalin  (cytosol)

Genes: now:GBF35_11770, noa:BKM31_32915

Subsystem: Cyanoamino acid metabolism